One subsystem of AGORA2 Streptococcus agalactiae MRI Z1 215, a genome-scale metabolic model of Streptococcus agalactiae MRI Z1 215, version 2.01: 5 reactions and 10 genes.

- S-Alkyl-L-cysteine S-oxide ⇌ 2-aminoacrylic acid + Alkyl sulfenate in the cytosol. S-Alkyl-L-cysteine S-oxide alkyl-sulfenate-lyase, encoded by WP_017649310.1 or SAG0163_RS117730.
- 2 Aryl thiol + Hydroperoxide ⇌ H2O + alcohol + Oxidized thiol-containing reductant (R-S-S-R) in the cytosol. thiol-containing-reductant:hydroperoxide oxidoreductase, encoded by ahpC [WP_000060538.1].
- Acetoacetate + Coenzyme M + NADP+ ⇌ CO2 + NADPH + 2-(2-Oxopropylthio)ethanesulfonate in the cytosol. 2-mercaptoethanesulfonate,acetoacetate:NADP+ oxidoreductase, encoded by WP_017649303.1.
- H+ + NADPH + Oxidized thioredoxin ⇌ NADP+ + Reduced thioredoxin in the cytosol. Thioredoxin reductase (EC 1.8.1.9), encoded by SAG0163_RS114955 or SAG0163_RS118080.
- 2 Reduced glutathione + thiosulfate(2-) ⇌ Oxidized glutathione + Hydrogen sulfide + Sulfite in the cytosol. Thiosulfate thiol sulfurtransferase, encoded by WP_000863499.1 or WP_000639602.1 or WP_017649207.1 or SAG0163_RS114440.

Genes: WP_017649310.1, SAG0163_RS117730, ahpC, WP_017649303.1, SAG0163_RS114955, SAG0163_RS118080, WP_000863499.1, WP_000639602.1, WP_017649207.1, SAG0163_RS114440

Subsystem: Sulfur metabolism